Transport in Saccharomyces cerevisiae S288C (part 8 of 35)
Subsystem of ecYeastGEM_batch (CellFactory-ecYeastGEM) (daiki-ida/FastKnock), a genome-scale metabolic model of Saccharomyces cerevisiae S288C. It holds 4745 reactions and 582 genes.
The model file names no subsystems; reactions are grouped by the subsystem or pathway that their identifiers have in BiGG, VMH, KEGG or MetaCyc, so a group may be only a fragment of its pathway.

reaction | equation | compartment | EC | gene rule | PMID
L-glutamate transport | H+ [extracellular] + L-glutamate [extracellular] => H+ [cytoplasm] + L-glutamate [cytoplasm] | several | - | AGP1 [YCL025C] or AGP3 [YFL055W] or GAP1 [YKR039W] or DIP5 [YPL265W] | -
Aspartyl-tRNA synthetase (No1) | ATP [mitochondrion] + L-aspartate [mitochondrion] + tRNA(Asp) [mitochondrion] + 4.1459e-05 prot_P15179 [cytoplasm] => AMP [mitochondrion] + Asp-tRNA(Asp) [mitochondrion] + diphosphate [mitochondrion] | several | - | MSD1 [YPL104W] | -
L-isoleucine transport | L-isoleucine [mitochondrion] => L-isoleucine [cytoplasm] | several | - | - | -
L-isoleucine transport | H+ [vacuole] + L-isoleucine [cytoplasm] => H+ [cytoplasm] + L-isoleucine [vacuole] | several | - | AVT1 [YJR001W] | -
L-isoleucine transport | L-isoleucine [vacuole] => L-isoleucine [cytoplasm] | several | - | ATG22 [YCL038C] | -
L-isoleucine transport (reversible) | L-isoleucine [cytoplasm] => L-isoleucine [vacuole] | several | - | ATG22 [YCL038C] | -
L-isoleucine transport | H+ [vacuole] + L-isoleucine [vacuole] => H+ [cytoplasm] + L-isoleucine [cytoplasm] | several | - | AVT3 [YKL146W] or AVT4 [YNL101W] | -
L-isoleucine transport (reversible) | H+ [cytoplasm] + L-isoleucine [cytoplasm] => H+ [extracellular] + L-isoleucine [extracellular] | several | - | BAP2 [YBR068C] or TAT1 [YBR069C] or AGP1 [YCL025C] or BAP3 [YDR046C] or GAP1 [YKR039W] | -
L-isoleucine transport | H+ [extracellular] + L-isoleucine [extracellular] => H+ [cytoplasm] + L-isoleucine [cytoplasm] | several | - | BAP2 [YBR068C] or TAT1 [YBR069C] or AGP1 [YCL025C] or BAP3 [YDR046C] or GAP1 [YKR039W] | -
isoleucyl-tRNA synthetase (No1) | ATP [mitochondrion] + L-isoleucine [mitochondrion] + tRNA(Ile) [mitochondrion] + 3.4549e-06 prot_P48526 [cytoplasm] => AMP [mitochondrion] + diphosphate [mitochondrion] + Ile-tRNA(Ile) [mitochondrion] | several | - | ISM1 [YPL040C] | -
3-methyl-oxopentanoate trasport (reversible) | (S)-3-methyl-2-oxopentanoate [cytoplasm] => (S)-3-methyl-2-oxopentanoate [extracellular] | several | - | - | -
3-methyl-oxopentanoate trasport | (S)-3-methyl-2-oxopentanoate [extracellular] => (S)-3-methyl-2-oxopentanoate [cytoplasm] | several | - | - | -
pyruvate transport (reversible) | H+ [cytoplasm] + pyruvate [cytoplasm] => H+ [extracellular] + pyruvate [extracellular] | several | - | JEN1 [YKL217W] | -
pyruvate transport | H+ [extracellular] + pyruvate [extracellular] => H+ [cytoplasm] + pyruvate [cytoplasm] | several | - | JEN1 [YKL217W] | -
(S)-lactate:ferricytochrome-c 2-oxidoreductase (No2) | 7.4671e-07 prot_P00044 [cytoplasm] + pmet_r_0004 [cytoplasm] + 7.4671e-07 prot_P00175 [cytoplasm] => 2 ferrocytochrome c [mitochondrion] + pyruvate [cytoplasm] | several | - | CYC1 [YJR048W] and CYB2 [YML054C] | -
etrathionate transport via diffusion (reversible) | tetrathionate [cytoplasm] => tetrathionate [extracellular] | several | - | - | -
etrathionate transport via diffusion | tetrathionate [extracellular] => tetrathionate [cytoplasm] | several | - | - | -
(R)-lactate:ferricytochrome-c 2-oxidoreductase (No2) | pmet_r_0001 [cytoplasm] + 1.8519e-07 prot_P32891 [cytoplasm] + 1.8519e-07 prot_P00044 [cytoplasm] => 2 ferrocytochrome c [mitochondrion] + pyruvate [cytoplasm] | several | - | DLD1 [YDL174C] and CYC1 [YJR048W] | -
(R)-lactate:ferricytochrome-c 2-oxidoreductase (No3) | pmet_r_0001 [cytoplasm] + 1.8519e-07 prot_P00045 [cytoplasm] + 1.8519e-07 prot_P39976 [cytoplasm] => 2 ferrocytochrome c [mitochondrion] + pyruvate [cytoplasm] | several | - | CYC7 [YEL039C] and DLD3 [YEL071W] | -
(R)-lactate:ferricytochrome-c 2-oxidoreductase (No4) | pmet_r_0001 [cytoplasm] + 1.8519e-07 prot_P00044 [cytoplasm] + 1.8519e-07 prot_P39976 [cytoplasm] => 2 ferrocytochrome c [mitochondrion] + pyruvate [cytoplasm] | several | - | DLD3 [YEL071W] and CYC1 [YJR048W] | -
aconitase (reversible) (No1) | (2S,3R)-3-hydroxybutane-1,2,3-tricarboxylic acid [mitochondrion] + 0.00019534 prot_Q12428 [cytoplasm] => 2-methylcitrate [mitochondrion] | several | - | PDH1 [YPR002W] | -
malate synthase (No1) | acetyl-CoA [peroxisome] + glyoxylate [peroxisome] + H2O [peroxisome] + 1.4468e-05 prot_P30952 [cytoplasm] => (S)-malate [peroxisome] + coenzyme A [peroxisome] + H+ [peroxisome] | several | - | MLS1 [YNL117W] | -
acyl-CoA oxidase (hexadecanoyl-CoA) (No1) | oxygen [peroxisome] + palmitoyl-CoA [peroxisome] + 3.5613e-06 prot_P13711 [cytoplasm] => hexadec-2-enoyl-CoA [peroxisome] + hydrogen peroxide [peroxisome] | several | - | POX1 [YGL205W] | -
2-enoyl-CoA hydratase (3-hydroxyhexadecanoyl-CoA) (No1) | H2O [peroxisome] + hexadec-2-enoyl-CoA [peroxisome] + 7.1592e-07 prot_Q02207 [cytoplasm] => (S)-3-hydroxypalmitoyl-CoA [peroxisome] | several | - | FOX2 [YKR009C] | -
3-hydroxyacyl-CoA dehydrogenase (3-oxohexadecanoyl-CoA) (No1) | (S)-3-hydroxypalmitoyl-CoA [peroxisome] + NAD [peroxisome] + 7.1592e-07 prot_Q02207 [cytoplasm] => 3-oxopalmitoyl-CoA [peroxisome] + H+ [peroxisome] + NADH [peroxisome] | several | - | FOX2 [YKR009C] | -
acetyl-CoA C-acyltransferase (myristoyl-CoA) (No1) | 3-oxopalmitoyl-CoA [peroxisome] + coenzyme A [peroxisome] + 1.8769e-05 prot_P27796 [cytoplasm] => acetyl-CoA [peroxisome] + myristoyl-CoA [peroxisome] | several | - | POT1 [YIL160C] | -
acyl-CoA oxidase (tetradecanoyl-CoA) (No1) | myristoyl-CoA [peroxisome] + oxygen [peroxisome] + 3.2337e-05 prot_P13711 [cytoplasm] => hydrogen peroxide [peroxisome] + trans-tetradec-2-enoyl-CoA [peroxisome] | several | - | POX1 [YGL205W] | -
2-enoyl-CoA hydratase (3-hydroxytetradecanoyl-CoA) (No1) | H2O [peroxisome] + trans-tetradec-2-enoyl-CoA [peroxisome] + 7.1592e-07 prot_Q02207 [cytoplasm] => (S)-3-hydroxytetradecanoyl-CoA [peroxisome] | several | - | FOX2 [YKR009C] | -
3-hydroxyacyl-CoA dehydrogenase (3-oxotetradecanoyl-CoA) (No1) | (S)-3-hydroxytetradecanoyl-CoA [peroxisome] + NAD [peroxisome] + 7.1592e-07 prot_Q02207 [cytoplasm] => 3-oxotetradecanoyl-CoA [peroxisome] + H+ [peroxisome] + NADH [peroxisome] | several | - | FOX2 [YKR009C] | -
acetyl-CoA C-acyltransferase (lauroyl-CoA) (No1) | 3-oxotetradecanoyl-CoA [peroxisome] + coenzyme A [peroxisome] + 1.8769e-05 prot_P27796 [cytoplasm] => acetyl-CoA [peroxisome] + lauroyl-CoA [peroxisome] | several | - | POT1 [YIL160C] | -
acyl-CoA oxidase (dodecanoyl-CoA) (No1) | lauroyl-CoA [peroxisome] + oxygen [peroxisome] + 3.2337e-05 prot_P13711 [cytoplasm] => hydrogen peroxide [peroxisome] + trans-dodec-2-enoyl-CoA [peroxisome] | several | - | POX1 [YGL205W] | -
2-enoyl-CoA hydratase (3-hydroxydodecanoyl-CoA) (No1) | H2O [peroxisome] + trans-dodec-2-enoyl-CoA [peroxisome] + 7.1592e-07 prot_Q02207 [cytoplasm] => (R)-3-hydroxylauroyl-CoA [peroxisome] | several | - | FOX2 [YKR009C] | -
3-hydroxyacyl-CoA dehydrogenase (3-oxododecanoyl-CoA) (No1) | (R)-3-hydroxylauroyl-CoA [peroxisome] + NAD [peroxisome] + 7.1592e-07 prot_Q02207 [cytoplasm] => 3-oxolauroyl-CoA [peroxisome] + H+ [peroxisome] + NADH [peroxisome] | several | - | FOX2 [YKR009C] | -
acetyl-CoA C-acyltransferase (decanoyl-CoA) (No1) | 3-oxolauroyl-CoA [peroxisome] + coenzyme A [peroxisome] + 1.8769e-05 prot_P27796 [cytoplasm] => acetyl-CoA [peroxisome] + decanoyl-CoA [peroxisome] | several | - | POT1 [YIL160C] | -
acyl-CoA oxidase (decanoyl-CoA) (No1) | decanoyl-CoA [peroxisome] + oxygen [peroxisome] + 0.00018155 prot_P13711 [cytoplasm] => hydrogen peroxide [peroxisome] + trans-dec-2-enoyl-CoA [peroxisome] | several | - | POX1 [YGL205W] | -
2-enoyl-CoA hydratase (3-hydroxydecanoyl-CoA) (No1) | H2O [peroxisome] + trans-dec-2-enoyl-CoA [peroxisome] + 7.1592e-07 prot_Q02207 [cytoplasm] => (R)-3-hydroxydecanoyl-CoA [peroxisome] | several | - | FOX2 [YKR009C] | -
3-hydroxyacyl-CoA dehydrogenase (3-oxodecanoyl-CoA) (No1) | (R)-3-hydroxydecanoyl-CoA [peroxisome] + NAD [peroxisome] + 7.1592e-07 prot_Q02207 [cytoplasm] => 3-oxodecanoyl-CoA [peroxisome] + H+ [peroxisome] + NADH [peroxisome] | several | - | FOX2 [YKR009C] | -
acetyl-CoA C-acyltransferase (octanoyl-CoA) (No1) | 3-oxodecanoyl-CoA [peroxisome] + coenzyme A [peroxisome] + 1.8769e-05 prot_P27796 [cytoplasm] => acetyl-CoA [peroxisome] + octanoyl-CoA [peroxisome] | several | - | POT1 [YIL160C] | -
peroxisomal acyl-CoA thioesterase (No1) | H2O [peroxisome] + octanoyl-CoA [peroxisome] + 3.1214e-06 prot_P41903 [cytoplasm] => coenzyme A [peroxisome] + H+ [peroxisome] + octanoate [peroxisome] | several | - | TES1 [YJR019C] | -
fatty acid transport (reversible) | octanoate [peroxisome] => octanoate [cytoplasm] | several | - | - | -
fatty acid transport | octanoate [cytoplasm] => octanoate [peroxisome] | several | - | - | -
fatty-acid--CoA ligase (octanoate) (No1) | ATP [peroxisome] + coenzyme A [peroxisome] + octanoate [peroxisome] + 0.0095785 prot_P39518 [cytoplasm] => AMP [peroxisome] + diphosphate [peroxisome] + octanoyl-CoA [peroxisome] | several | - | FAA2 [YER015W] | -
acyl-CoA oxidase (octanoyl-CoA) (No1) | octanoyl-CoA [peroxisome] + oxygen [peroxisome] + 8.0051e-05 prot_P13711 [cytoplasm] => hydrogen peroxide [peroxisome] + trans-oct-2-enoyl-CoA [peroxisome] | several | - | POX1 [YGL205W] | -
2-enoyl-CoA hydratase (3-hydroxyoctanoyl-CoA) (No1) | H2O [peroxisome] + trans-oct-2-enoyl-CoA [peroxisome] + 7.1592e-07 prot_Q02207 [cytoplasm] => (R)-3-hydroxyoctanoyl-CoA [peroxisome] | several | - | FOX2 [YKR009C] | -
3-hydroxyacyl-CoA dehydrogenase (3-oxooctanoyl-CoA) (No1) | NAD [peroxisome] + (R)-3-hydroxyoctanoyl-CoA [peroxisome] + 7.1592e-07 prot_Q02207 [cytoplasm] => H+ [peroxisome] + NADH [peroxisome] + 3-oxooctanoyl-CoA [peroxisome] | several | - | FOX2 [YKR009C] | -
acetyl-CoA C-acyltransferase (hexanoyl-CoA) (No1) | coenzyme A [peroxisome] + 3-oxooctanoyl-CoA [peroxisome] + 1.8769e-05 prot_P27796 [cytoplasm] => acetyl-CoA [peroxisome] + hexanoyl-CoA [peroxisome] | several | - | POT1 [YIL160C] | -
peroxisomal acyl-CoA thioesterase (6:0) (No1) | H2O [peroxisome] + hexanoyl-CoA [peroxisome] + 0.023148 prot_P41903 [cytoplasm] => coenzyme A [peroxisome] + H+ [peroxisome] + hexanoate [peroxisome] | several | - | TES1 [YJR019C] | -
hexanoate (n-C6:0) transport, cytoplasm-peroxisome (reversible) | hexanoate [peroxisome] => hexanoate [cytoplasm] | several | - | - | -
hexanoate (n-C6:0) transport, cytoplasm-peroxisome | hexanoate [cytoplasm] => hexanoate [peroxisome] | several | - | - | -
hexanoate (n-C6:0) transport (reversible) | hexanoate [cytoplasm] => hexanoate [extracellular] | several | - | AQR1 [YNL065W] | -
hexanoate (n-C6:0) transport | hexanoate [extracellular] => hexanoate [cytoplasm] | several | - | AQR1 [YNL065W] | -
acyl-CoA oxidase (hexanoyl-CoA) (No1) | oxygen [peroxisome] + hexanoyl-CoA [peroxisome] + 3.2337e-05 prot_P13711 [cytoplasm] => hydrogen peroxide [peroxisome] + trans-hex-2-enoyl-CoA [peroxisome] | several | - | POX1 [YGL205W] | -
2-enoyl-CoA hydratase (3-hydroxyhexanoyl-CoA) (No1) | H2O [peroxisome] + trans-hex-2-enoyl-CoA [peroxisome] + 7.1592e-07 prot_Q02207 [cytoplasm] => (R)-3-hydroxyhexanoyl-CoA [peroxisome] | several | - | FOX2 [YKR009C] | -
3-hydroxyacyl-CoA dehydrogenase (3-oxohexanoyl-CoA) (No1) | NAD [peroxisome] + (R)-3-hydroxyhexanoyl-CoA [peroxisome] + 7.1592e-07 prot_Q02207 [cytoplasm] => H+ [peroxisome] + NADH [peroxisome] + 3-oxohexanoyl-CoA [peroxisome] | several | - | FOX2 [YKR009C] | -
acetyl-CoA C-acyltransferase (butanoyl-CoA) (No1) | coenzyme A [peroxisome] + 3-oxohexanoyl-CoA [peroxisome] + 1.8769e-05 prot_P27796 [cytoplasm] => acetyl-CoA [peroxisome] + butanoyl-CoA [peroxisome] | several | - | POT1 [YIL160C] | -
peroxisomal acyl-CoA thioesterase (4:0) (No1) | H2O [peroxisome] + butanoyl-CoA [peroxisome] + 3.1214e-06 prot_P41903 [cytoplasm] => coenzyme A [peroxisome] + H+ [peroxisome] + butyrate [peroxisome] | several | - | TES1 [YJR019C] | -
butyrate (n-C4:0) transport, cytoplasm-peroxisome (reversible) | butyrate [peroxisome] => butyrate [cytoplasm] | several | - | - | -
butyrate (n-C4:0) transport, cytoplasm-peroxisome | butyrate [cytoplasm] => butyrate [peroxisome] | several | - | - | -
butyrate (n-C4:0) transport (reversible) | butyrate [cytoplasm] => butyrate [extracellular] | several | - | AQR1 [YNL065W] | -
butyrate (n-C4:0) transport | butyrate [extracellular] => butyrate [cytoplasm] | several | - | AQR1 [YNL065W] | -
acyl-CoA oxidase (butanoyl-CoA) (No1) | oxygen [peroxisome] + butanoyl-CoA [peroxisome] + 3.2337e-05 prot_P13711 [cytoplasm] => hydrogen peroxide [peroxisome] + but-2-enoyl-CoA [peroxisome] | several | - | POX1 [YGL205W] | -
2-enoyl-CoA hydratase (3-hydroxybutanoyl-CoA) (No1) | H2O [peroxisome] + but-2-enoyl-CoA [peroxisome] + 7.1592e-07 prot_Q02207 [cytoplasm] => (R)-3-hydroxybutanoyl-CoA [peroxisome] | several | - | FOX2 [YKR009C] | -
3-hydroxyacyl-CoA dehydrogenase (3-oxobutanoyl-CoA) (No1) | NAD [peroxisome] + (R)-3-hydroxybutanoyl-CoA [peroxisome] + 7.1592e-07 prot_Q02207 [cytoplasm] => H+ [peroxisome] + NADH [peroxisome] + acetoacetyl-CoA [peroxisome] | several | - | FOX2 [YKR009C] | -
acetyl-CoA C-acyltransferase (acetyl-CoA) (No1) | coenzyme A [peroxisome] + acetoacetyl-CoA [peroxisome] + 1.8769e-05 prot_P27796 [cytoplasm] => 2 acetyl-CoA [peroxisome] | several | - | POT1 [YIL160C] | -
fatty-acid--CoA ligase (octanoate) (reversible) (No1) | AMP [peroxisome] + diphosphate [peroxisome] + octanoyl-CoA [peroxisome] + 0.00079271 prot_P39518 [cytoplasm] => ATP [peroxisome] + coenzyme A [peroxisome] + octanoate [peroxisome] | several | - | FAA2 [YER015W] | -
octanoate (n-C8:0) transport (reversible) | octanoate [cytoplasm] => octanoate [extracellular] | several | - | - | -
octanoate (n-C8:0) transport | octanoate [extracellular] => octanoate [cytoplasm] | several | - | - | -
peroxisomal acyl-CoA thioesterase (No1) | decanoyl-CoA [peroxisome] + H2O [peroxisome] + 3.1214e-06 prot_P41903 [cytoplasm] => coenzyme A [peroxisome] + decanoate [peroxisome] + H+ [peroxisome] | several | - | TES1 [YJR019C] | -
fatty acid transport (reversible) | decanoate [peroxisome] => decanoate [cytoplasm] | several | - | - | -
fatty acid transport | decanoate [cytoplasm] => decanoate [peroxisome] | several | - | - | -
fatty-acid--CoA ligase (decanoate) (No1) | ATP [peroxisome] + coenzyme A [peroxisome] + decanoate [peroxisome] + 0.0095785 prot_P39518 [cytoplasm] => AMP [peroxisome] + decanoyl-CoA [peroxisome] + diphosphate [peroxisome] | several | - | FAA2 [YER015W] | -
fatty-acid--CoA ligase (decanoate) (reversible) (No1) | AMP [peroxisome] + decanoyl-CoA [peroxisome] + diphosphate [peroxisome] + 0.00079271 prot_P39518 [cytoplasm] => ATP [peroxisome] + coenzyme A [peroxisome] + decanoate [peroxisome] | several | - | FAA2 [YER015W] | -
decanoate (n-C10:0) transport (reversible) | decanoate [cytoplasm] => decanoate [extracellular] | several | - | - | -
decanoate (n-C10:0) transport | decanoate [extracellular] => decanoate [cytoplasm] | several | - | - | -
peroxisomal acyl-CoA thioesterase (No1) | H2O [peroxisome] + lauroyl-CoA [peroxisome] + 2.7421e-05 prot_P41903 [cytoplasm] => coenzyme A [peroxisome] + H+ [peroxisome] + laurate [peroxisome] | several | - | TES1 [YJR019C] | -
fatty acid transport (reversible) | laurate [peroxisome] => laurate [cytoplasm] | several | - | PXA2 [YKL188C] and PXA1 [YPL147W] | -
fatty acid transport | laurate [cytoplasm] => laurate [peroxisome] | several | - | PXA2 [YKL188C] and PXA1 [YPL147W] | -
fatty-acid--CoA ligase (dodecanoate) (No1) | ATP [peroxisome] + coenzyme A [peroxisome] + laurate [peroxisome] + 0.0095785 prot_P39518 [cytoplasm] => AMP [peroxisome] + diphosphate [peroxisome] + lauroyl-CoA [peroxisome] | several | - | FAA2 [YER015W] | -
fatty-acid--CoA ligase (dodecanoate) (reversible) (No1) | AMP [peroxisome] + diphosphate [peroxisome] + lauroyl-CoA [peroxisome] + 0.00079271 prot_P39518 [cytoplasm] => ATP [peroxisome] + coenzyme A [peroxisome] + laurate [peroxisome] | several | - | FAA2 [YER015W] | -
laurate transport, cytoplasm-ER membrane | laurate [cytoplasm] => laurate [endoplasmic reticulum membrane] | several | - | - | -
laurate transport, ER membrane-lipid particle | laurate [endoplasmic reticulum membrane] => laurate [lipid particle] | several | - | - | -
laurate transport, ER membrane-lipid particle (reversible) | laurate [lipid particle] => laurate [endoplasmic reticulum membrane] | several | - | - | -
laurate transport, cytoplasm-ER membrane (reversible) | laurate [endoplasmic reticulum membrane] => laurate [cytoplasm] | several | - | - | -
laurate (n-C12:0) transport (reversible) | laurate [cytoplasm] => laurate [extracellular] | several | - | - | -
laurate (n-C12:0) transport | laurate [extracellular] => laurate [cytoplasm] | several | - | - | -
fatty-acid--CoA ligase (dodecanoate), ER membrane (No1) | coenzyme A [endoplasmic reticulum membrane] + ATP [endoplasmic reticulum membrane] + laurate [endoplasmic reticulum membrane] + 0.0095785 prot_P30624 [cytoplasm] => lauroyl-CoA [endoplasmic reticulum membrane] + AMP [endoplasmic reticulum membrane] + diphosphate [endoplasmic reticulum membrane] | several | - | FAA1 [YOR317W] | -
lauroyl-CoA transport, cytoplasm-ER membrane (reversible) | lauroyl-CoA [endoplasmic reticulum membrane] => lauroyl-CoA [cytoplasm] | several | - | - | -
fatty acyl-CoA transport via ABC system (C12:0) | ATP [cytoplasm] + H2O [cytoplasm] + lauroyl-CoA [cytoplasm] => ADP [cytoplasm] + H+ [cytoplasm] + lauroyl-CoA [peroxisome] + phosphate [cytoplasm] | several | - | PXA2 [YKL188C] and PXA1 [YPL147W] | -
lauroyl-CoA transport, cytoplasm-ER membrane | lauroyl-CoA [cytoplasm] => lauroyl-CoA [endoplasmic reticulum membrane] | several | - | - | -
elongase I (3-oxotetradecanoyl-CoA) (No1) | lauroyl-CoA [endoplasmic reticulum membrane] + malonyl-CoA [endoplasmic reticulum membrane] + H+ [endoplasmic reticulum membrane] + 0.00010288 prot_P39540 [cytoplasm] => carbon dioxide [endoplasmic reticulum membrane] + coenzyme A [endoplasmic reticulum membrane] + 3-oxotetradecanoyl-CoA [endoplasmic reticulum membrane] | several | - | ELO1 [YJL196C] | -
B-ketoacyl-CoA reductase ((S)-3-hydroxytetradecanoyl-CoA) (No1) | H+ [endoplasmic reticulum membrane] + 3-oxotetradecanoyl-CoA [endoplasmic reticulum membrane] + NADPH [endoplasmic reticulum membrane] + 2.3641e-06 prot_P38286 [cytoplasm] => NADP(+) [endoplasmic reticulum membrane] + (S)-3-hydroxytetradecanoyl-CoA [endoplasmic reticulum membrane] | several | - | IFA38 [YBR159W] | -
NADP(+) transport, cytoplasm-ER membrane (reversible) | NADP(+) [endoplasmic reticulum membrane] => NADP(+) [cytoplasm] | several | - | - | -
NADP(+) transport | NADP(+) [cytoplasm] => NADP(+) [endoplasmic reticulum] | several | - | - | -
NADP(+) transport (reversible) | NADP(+) [endoplasmic reticulum] => NADP(+) [cytoplasm] | several | - | - | -
NADP(+) transport, cytoplasm-ER membrane | NADP(+) [cytoplasm] => NADP(+) [endoplasmic reticulum membrane] | several | - | - | -
NADP(+) transport, cytoplasm-lipid particle | NADP(+) [cytoplasm] => NADP(+) [lipid particle] | several | - | - | -
NADP(+) transport, cytoplasm-lipid particle (reversible) | NADP(+) [lipid particle] => NADP(+) [cytoplasm] | several | - | - | -
Fe(II):NADP+ oxidoreductase (reversible) (No1) | H+ [cytoplasm] + 2 iron(2+) [cytoplasm] + NADP(+) [cytoplasm] + 0.00013889 prot_Q12473 [cytoplasm] => NADPH [cytoplasm] + 2 iron(3+) [vacuole] | several | - | FRE6 [YLL051C] | -
Fe(II):NADP+ oxidoreductase (No1) | NADPH [cytoplasm] + 2 iron(3+) [vacuole] + 0.00013889 prot_Q12473 [cytoplasm] => H+ [cytoplasm] + 2 iron(2+) [cytoplasm] + NADP(+) [cytoplasm] | several | - | FRE6 [YLL051C] | -
iron (II) transport | iron(2+) [cytoplasm] => iron(2+) [mitochondrion] | several | - | MRS3 [YJL133W] or MRS4 [YKR052C] | -
ferrochelatase (No1) | iron(2+) [mitochondrion] + protoporphyrin [mitochondrion] + 0.00092593 prot_P16622 [cytoplasm] => ferroheme b [mitochondrion] + 2 H+ [mitochondrion] | several | - | HEM15 [YOR176W] | -
Heme O synthase (No1) | farnesyl diphosphate [mitochondrion] + ferroheme b [mitochondrion] + H2O [mitochondrion] + 8.4175e-05 prot_P21592 [cytoplasm] => diphosphate [mitochondrion] + heme o [mitochondrion] | several | - | COX10 [YPL172C] | -
Fe(II):oxygen oxidoreductase; Fe2+:oxygen oxidoreductase (No1) | 4 H+ [mitochondrion] + 4 iron(2+) [mitochondrion] + oxygen [mitochondrion] + 0.00012626 prot_Q07540 [cytoplasm] => 2 H2O [mitochondrion] + 4 iron(3+) [mitochondrion] | several | - | YFH1 [YDL120W] | -
Fe(II):oxygen oxidoreductase; Fe2+:oxygen oxidoreductase (reversible) (No1) | 2 H2O [mitochondrion] + 4 iron(3+) [mitochondrion] + 0.00012626 prot_Q07540 [cytoplasm] => 4 H+ [mitochondrion] + 4 iron(2+) [mitochondrion] + oxygen [mitochondrion] | several | - | YFH1 [YDL120W] | -
B-hydroxyacyl-CoA dehydratase (trans-tetradec-2-enoyl-CoA) (No1) | (S)-3-hydroxytetradecanoyl-CoA [endoplasmic reticulum membrane] + 2.9551e-10 prot_P40857 [cytoplasm] => H2O [endoplasmic reticulum membrane] + trans-tetradec-2-enoyl-CoA [endoplasmic reticulum membrane] | several | - | PHS1 [YJL097W] | -
trans-2-enoyl-CoA reductase (n-C14:0CoA) (No1) | H+ [endoplasmic reticulum membrane] + NADPH [endoplasmic reticulum membrane] + trans-tetradec-2-enoyl-CoA [endoplasmic reticulum membrane] + 0.0064599 prot_Q99190 [cytoplasm] => myristoyl-CoA [endoplasmic reticulum membrane] + NADP(+) [endoplasmic reticulum membrane] | several | - | TSC13 [YDL015C] | -
myristoyl-CoA transport, cytoplasm-ER membrane (reversible) | myristoyl-CoA [endoplasmic reticulum membrane] => myristoyl-CoA [cytoplasm] | several | - | - | -
fatty acyl-CoA transport via ABC system (C14:0) | ATP [cytoplasm] + H2O [cytoplasm] + myristoyl-CoA [cytoplasm] => ADP [cytoplasm] + H+ [cytoplasm] + myristoyl-CoA [peroxisome] + phosphate [cytoplasm] | several | - | PXA2 [YKL188C] and PXA1 [YPL147W] | -
peroxisomal acyl-CoA thioesterase (No1) | H2O [peroxisome] + myristoyl-CoA [peroxisome] + 3.1214e-06 prot_P41903 [cytoplasm] => coenzyme A [peroxisome] + H+ [peroxisome] + myristate [peroxisome] | several | - | TES1 [YJR019C] | -
fatty acid transport (reversible) | myristate [peroxisome] => myristate [cytoplasm] | several | - | PXA2 [YKL188C] and PXA1 [YPL147W] | -
fatty acid transport | myristate [cytoplasm] => myristate [peroxisome] | several | - | PXA2 [YKL188C] and PXA1 [YPL147W] | -
fatty-acid--CoA ligase (tetradecanoate) (No1) | ATP [peroxisome] + coenzyme A [peroxisome] + myristate [peroxisome] + 0.0095785 prot_P39518 [cytoplasm] => AMP [peroxisome] + diphosphate [peroxisome] + myristoyl-CoA [peroxisome] | several | - | FAA2 [YER015W] | -
fatty-acid--CoA ligase (tetradecanoate) (reversible) (No1) | AMP [peroxisome] + diphosphate [peroxisome] + myristoyl-CoA [peroxisome] + 0.00079271 prot_P39518 [cytoplasm] => ATP [peroxisome] + coenzyme A [peroxisome] + myristate [peroxisome] | several | - | FAA2 [YER015W] | -
myristate transport, cytoplasm-ER membrane | myristate [cytoplasm] => myristate [endoplasmic reticulum membrane] | several | - | - | -
myristate transport, ER membrane-lipid particle | myristate [endoplasmic reticulum membrane] => myristate [lipid particle] | several | - | - | -
myristate transport, ER membrane-lipid particle (reversible) | myristate [lipid particle] => myristate [endoplasmic reticulum membrane] | several | - | - | -
myristate transport, cytoplasm-ER membrane (reversible) | myristate [endoplasmic reticulum membrane] => myristate [cytoplasm] | several | - | - | -
myristate (n-C14:0) transport (reversible) | myristate [cytoplasm] => myristate [extracellular] | several | - | - | -
myristate (n-C14:0) transport | myristate [extracellular] => myristate [cytoplasm] | several | - | - | -
myristoyl-CoA transport, cytoplasm-ER membrane | myristoyl-CoA [cytoplasm] => myristoyl-CoA [endoplasmic reticulum membrane] | several | - | - | -
elongase I (3-oxopalmitoyl-CoA) (No1) | malonyl-CoA [endoplasmic reticulum membrane] + H+ [endoplasmic reticulum membrane] + myristoyl-CoA [endoplasmic reticulum membrane] + 2.0129e-05 prot_P39540 [cytoplasm] => carbon dioxide [endoplasmic reticulum membrane] + coenzyme A [endoplasmic reticulum membrane] + 3-oxopalmitoyl-CoA [endoplasmic reticulum membrane] | several | - | ELO1 [YJL196C] | -
B-ketoacyl-CoA reductase ((S)-3-hydroxypalmitoyl-CoA) (No1) | H+ [endoplasmic reticulum membrane] + 3-oxopalmitoyl-CoA [endoplasmic reticulum membrane] + NADPH [endoplasmic reticulum membrane] + 2.3641e-06 prot_P38286 [cytoplasm] => NADP(+) [endoplasmic reticulum membrane] + (S)-3-hydroxypalmitoyl-CoA [endoplasmic reticulum membrane] | several | - | IFA38 [YBR159W] | -
B-hydroxyacyl-CoA dehydratase (trans-hexadec-2-enoyl-CoA) (No1) | (S)-3-hydroxypalmitoyl-CoA [endoplasmic reticulum membrane] + 2.9551e-10 prot_P40857 [cytoplasm] => H2O [endoplasmic reticulum membrane] + trans-hexadec-2-enoyl-CoA [endoplasmic reticulum membrane] | several | - | PHS1 [YJL097W] | -
trans-2-enoyl-CoA reductase (n-C16:0CoA) (No1) | H+ [endoplasmic reticulum membrane] + NADPH [endoplasmic reticulum membrane] + trans-hexadec-2-enoyl-CoA [endoplasmic reticulum membrane] + 0.0064599 prot_Q99190 [cytoplasm] => palmitoyl-CoA [endoplasmic reticulum membrane] + NADP(+) [endoplasmic reticulum membrane] | several | - | TSC13 [YDL015C] | -
palmitoyl-CoA transport, cytoplasm-ER membrane (reversible) | palmitoyl-CoA [endoplasmic reticulum membrane] => palmitoyl-CoA [cytoplasm] | several | - | - | -
fatty acyl-CoA transport via ABC system (C16:0) | ATP [cytoplasm] + H2O [cytoplasm] + palmitoyl-CoA [cytoplasm] => ADP [cytoplasm] + H+ [cytoplasm] + palmitoyl-CoA [peroxisome] + phosphate [cytoplasm] | several | - | PXA2 [YKL188C] and PXA1 [YPL147W] | -
peroxisomal acyl-CoA thioesterase (No1) | H2O [peroxisome] + palmitoyl-CoA [peroxisome] + 0.0075075 prot_P41903 [cytoplasm] => coenzyme A [peroxisome] + H+ [peroxisome] + palmitate [peroxisome] | several | - | TES1 [YJR019C] | -
fatty acid transport (reversible) | palmitate [peroxisome] => palmitate [cytoplasm] | several | - | PXA2 [YKL188C] and PXA1 [YPL147W] | -
fatty acid transport | palmitate [cytoplasm] => palmitate [peroxisome] | several | - | PXA2 [YKL188C] and PXA1 [YPL147W] | -
fatty-acid--CoA ligase (hexadecanoate) (No1) | ATP [peroxisome] + coenzyme A [peroxisome] + palmitate [peroxisome] + 0.0095785 prot_P39518 [cytoplasm] => AMP [peroxisome] + diphosphate [peroxisome] + palmitoyl-CoA [peroxisome] | several | - | FAA2 [YER015W] | -
fatty-acid--CoA ligase (hexadecanoate) (reversible) (No1) | AMP [peroxisome] + diphosphate [peroxisome] + palmitoyl-CoA [peroxisome] + 0.00079271 prot_P39518 [cytoplasm] => ATP [peroxisome] + coenzyme A [peroxisome] + palmitate [peroxisome] | several | - | FAA2 [YER015W] | -
palmitate transport, cytoplasm-ER membrane | palmitate [cytoplasm] => palmitate [endoplasmic reticulum membrane] | several | - | - | -
palmitate transport, cytoplasm-ER membrane (reversible) | palmitate [endoplasmic reticulum membrane] => palmitate [cytoplasm] | several | - | - | -
hexadecanoate (n-C16:0) transport, cytoplasm-lipid particle | palmitate [cytoplasm] => palmitate [lipid particle] | several | - | - | -
hexadecanoate (n-C16:0) transport, cytoplasm-lipid particle (reversible) | palmitate [lipid particle] => palmitate [cytoplasm] | several | - | - | -
hexadecanoate (n-C16:0) transport (reversible) | palmitate [cytoplasm] => palmitate [extracellular] | several | - | - | -
hexadecanoate (n-C16:0) transport | palmitate [extracellular] => palmitate [cytoplasm] | several | - | - | -
palmitate transport, cell envelope-cytoplasm (reversible) | palmitate [cytoplasm] => palmitate [cell envelope] | several | - | - | -
palmitate transport, cell envelope-cytoplasm | palmitate [cell envelope] => palmitate [cytoplasm] | several | - | - | -
palmitate transport, mitochondrial membrane-cytoplasm (reversible) | palmitate [cytoplasm] => palmitate [mitochondrial membrane] | several | - | - | -
palmitate transport, mitochondrial membrane-cytoplasm | palmitate [mitochondrial membrane] => palmitate [cytoplasm] | several | - | - | -
palmitoyl-CoA transport | palmitoyl-CoA [cytoplasm] => palmitoyl-CoA [endoplasmic reticulum] | several | - | - | -
palmitoyl-CoA transport (reversible) | palmitoyl-CoA [endoplasmic reticulum] => palmitoyl-CoA [cytoplasm] | several | - | - | -
palmitoyl-CoA transport, cytoplasm-ER membrane | palmitoyl-CoA [cytoplasm] => palmitoyl-CoA [endoplasmic reticulum membrane] | several | - | - | -
elongase II (3-oxooctadecanoyl-CoA) (No1) | malonyl-CoA [endoplasmic reticulum membrane] + H+ [endoplasmic reticulum membrane] + palmitoyl-CoA [endoplasmic reticulum membrane] + 0.00010288 prot_P25358 [cytoplasm] => carbon dioxide [endoplasmic reticulum membrane] + coenzyme A [endoplasmic reticulum membrane] + 3-oxooctadecanoyl-CoA [endoplasmic reticulum membrane] | several | - | ELO2 [YCR034W] | -
B-ketoacyl-CoA reductase (3-hydroxyoctadecanoyl-CoA) (No1) | H+ [endoplasmic reticulum membrane] + 3-oxooctadecanoyl-CoA [endoplasmic reticulum membrane] + NADPH [endoplasmic reticulum membrane] + 2.3641e-06 prot_P38286 [cytoplasm] => NADP(+) [endoplasmic reticulum membrane] + 3-hydroxyoctadecanoyl-CoA [endoplasmic reticulum membrane] | several | - | IFA38 [YBR159W] | -
B-hydroxyacyl-CoA dehydratase (trans-octadec-2-enoyl-CoA) (No1) | 3-hydroxyoctadecanoyl-CoA [endoplasmic reticulum membrane] + 2.9551e-10 prot_P40857 [cytoplasm] => H2O [endoplasmic reticulum membrane] + trans-octadec-2-enoyl-CoA [endoplasmic reticulum membrane] | several | - | PHS1 [YJL097W] | -
trans-2-enoyl-CoA reductase (n-C18:0CoA) (No1) | H+ [endoplasmic reticulum membrane] + NADPH [endoplasmic reticulum membrane] + trans-octadec-2-enoyl-CoA [endoplasmic reticulum membrane] + 0.0064599 prot_Q99190 [cytoplasm] => stearoyl-CoA [endoplasmic reticulum membrane] + NADP(+) [endoplasmic reticulum membrane] | several | - | TSC13 [YDL015C] | -
stearoyl-CoA transport, cytoplasm-ER membrane (reversible) | stearoyl-CoA [endoplasmic reticulum membrane] => stearoyl-CoA [cytoplasm] | several | - | - | -
fatty acyl-CoA transport via ABC system (C18:0) | ATP [cytoplasm] + H2O [cytoplasm] + stearoyl-CoA [cytoplasm] => ADP [cytoplasm] + H+ [cytoplasm] + phosphate [cytoplasm] + stearoyl-CoA [peroxisome] | several | - | PXA2 [YKL188C] and PXA1 [YPL147W] | -
peroxisomal acyl-CoA thioesterase (No1) | H2O [peroxisome] + stearoyl-CoA [peroxisome] + 0.01462 prot_P41903 [cytoplasm] => coenzyme A [peroxisome] + H+ [peroxisome] + stearate [peroxisome] | several | - | TES1 [YJR019C] | -
fatty-acid--CoA ligase (octadecanoate), peroxisome (reversible) (No1) | AMP [peroxisome] + diphosphate [peroxisome] + stearoyl-CoA [peroxisome] + 0.00079271 prot_P39518 [cytoplasm] => ATP [peroxisome] + coenzyme A [peroxisome] + stearate [peroxisome] | several | - | FAA2 [YER015W] | -
stearoyl-CoA transport, cytoplasm-ER membrane | stearoyl-CoA [cytoplasm] => stearoyl-CoA [endoplasmic reticulum membrane] | several | - | - | -
stearoyl-CoA desaturase (n-C18:0CoA -> n-C18:1CoA), ER membrane (No1) | H+ [endoplasmic reticulum membrane] + stearoyl-CoA [endoplasmic reticulum membrane] + oxygen [endoplasmic reticulum membrane] + NADH [endoplasmic reticulum membrane] + 0.00079365 prot_P21147 [cytoplasm] => 2 H2O [endoplasmic reticulum membrane] + NAD [endoplasmic reticulum membrane] + oleoyl-CoA [endoplasmic reticulum membrane] | several | - | OLE1 [YGL055W] | -
oleoyl-CoA transport, cytoplasm-ER membrane (reversible) | oleoyl-CoA [endoplasmic reticulum membrane] => oleoyl-CoA [cytoplasm] | several | - | - | -
fatty acyl-CoA transport via ABC system (C18:1) | ATP [cytoplasm] + H2O [cytoplasm] + oleoyl-CoA [cytoplasm] => ADP [cytoplasm] + H+ [cytoplasm] + oleoyl-CoA [peroxisome] + phosphate [cytoplasm] | several | - | PXA2 [YKL188C] and PXA1 [YPL147W] | -
fatty-acid--CoA ligase (octadecenoate), peroxisome (reversible) (No1) | AMP [peroxisome] + diphosphate [peroxisome] + oleoyl-CoA [peroxisome] + 0.00079271 prot_P39518 [cytoplasm] => ATP [peroxisome] + coenzyme A [peroxisome] + oleate [peroxisome] | several | - | FAA2 [YER015W] | -
oleoyl-CoA transport, cytoplasm-ER membrane | oleoyl-CoA [cytoplasm] => oleoyl-CoA [endoplasmic reticulum membrane] | several | - | - | -
acyl-CoA:sterol acyltransferase (oleoyl-CoA:episterol), ER membrane (No1) | oleoyl-CoA [endoplasmic reticulum membrane] + episterol [endoplasmic reticulum membrane] + 2.69e-08 prot_P25628 [cytoplasm] => coenzyme A [endoplasmic reticulum membrane] + episteryl oleate [endoplasmic reticulum membrane] | several | - | ARE1 [YCR048W] | -
episteryl oleate transport, ER membrane-lipid particle | episteryl oleate [endoplasmic reticulum membrane] => episteryl oleate [lipid particle] | several | - | - | -
episteryl oleate transport, ER membrane-lipid particle (reversible) | episteryl oleate [lipid particle] => episteryl oleate [endoplasmic reticulum membrane] | several | - | - | -
acyl-CoA:sterol acyltransferase (oleoyl-CoA:episterol), ER membrane (reversible) (No1) | coenzyme A [endoplasmic reticulum membrane] + episteryl oleate [endoplasmic reticulum membrane] + 2.69e-08 prot_P25628 [cytoplasm] => oleoyl-CoA [endoplasmic reticulum membrane] + episterol [endoplasmic reticulum membrane] | several | - | ARE1 [YCR048W] | -
acyl-CoA:sterol acyltransferase (oleoyl-CoA:fecosterol), ER membrane (No1) | oleoyl-CoA [endoplasmic reticulum membrane] + fecosterol [endoplasmic reticulum membrane] + 2.69e-08 prot_P25628 [cytoplasm] => coenzyme A [endoplasmic reticulum membrane] + fecosteryl oleate [endoplasmic reticulum membrane] | several | - | ARE1 [YCR048W] | -
fecosteryl oleate transport, ER membrane-lipid particle | fecosteryl oleate [endoplasmic reticulum membrane] => fecosteryl oleate [lipid particle] | several | - | - | -
fecosteryl oleate transport, ER membrane-lipid particle (reversible) | fecosteryl oleate [lipid particle] => fecosteryl oleate [endoplasmic reticulum membrane] | several | - | - | -
acyl-CoA:sterol acyltransferase (oleoyl-CoA:fecosterol), ER membrane (reversible) (No1) | coenzyme A [endoplasmic reticulum membrane] + fecosteryl oleate [endoplasmic reticulum membrane] + 2.69e-08 prot_P25628 [cytoplasm] => oleoyl-CoA [endoplasmic reticulum membrane] + fecosterol [endoplasmic reticulum membrane] | several | - | ARE1 [YCR048W] | -
acyl-CoA:sterol acyltransferase (oleoyl-CoA:lanosterol), ER membrane (No1) | oleoyl-CoA [endoplasmic reticulum membrane] + lanosterol [endoplasmic reticulum membrane] + 2.69e-08 prot_P25628 [cytoplasm] => coenzyme A [endoplasmic reticulum membrane] + lanosteryl oleate [endoplasmic reticulum membrane] | several | - | ARE1 [YCR048W] | -
lanosteryl oleate transport, ER membrane-lipid particle | lanosteryl oleate [endoplasmic reticulum membrane] => lanosteryl oleate [lipid particle] | several | - | - | -
lanosteryl oleate transport, ER membrane-lipid particle (reversible) | lanosteryl oleate [lipid particle] => lanosteryl oleate [endoplasmic reticulum membrane] | several | - | - | -
acyl-CoA:sterol acyltransferase (oleoyl-CoA:lanosterol), ER membrane (reversible) (No1) | coenzyme A [endoplasmic reticulum membrane] + lanosteryl oleate [endoplasmic reticulum membrane] + 2.69e-08 prot_P25628 [cytoplasm] => oleoyl-CoA [endoplasmic reticulum membrane] + lanosterol [endoplasmic reticulum membrane] | several | - | ARE1 [YCR048W] | -
acyl-CoA:sterol acyltransferase (oleoyl-CoA:zymosterol), ER membrane (No1) | oleoyl-CoA [endoplasmic reticulum membrane] + zymosterol [endoplasmic reticulum membrane] + 2.69e-08 prot_P25628 [cytoplasm] => coenzyme A [endoplasmic reticulum membrane] + zymosteryl oleate [endoplasmic reticulum membrane] | several | - | ARE1 [YCR048W] | -
zymosteryl oleate transport, ER membrane-lipid particle | zymosteryl oleate [endoplasmic reticulum membrane] => zymosteryl oleate [lipid particle] | several | - | - | -
zymosteryl oleate transport, ER membrane-lipid particle (reversible) | zymosteryl oleate [lipid particle] => zymosteryl oleate [endoplasmic reticulum membrane] | several | - | - | -
zymosteryl oleate transport, ER membrane-cell envelope | zymosteryl oleate [endoplasmic reticulum membrane] => zymosteryl oleate [cell envelope] | several | - | - | -
zymosteryl oleate transport, ER membrane-cell envelope (reversible) | zymosteryl oleate [cell envelope] => zymosteryl oleate [endoplasmic reticulum membrane] | several | - | - | -
acyl-CoA:sterol acyltransferase (oleoyl-CoA:zymosterol), ER membrane (reversible) (No1) | coenzyme A [endoplasmic reticulum membrane] + zymosteryl oleate [endoplasmic reticulum membrane] + 2.69e-08 prot_P25628 [cytoplasm] => oleoyl-CoA [endoplasmic reticulum membrane] + zymosterol [endoplasmic reticulum membrane] | several | - | ARE1 [YCR048W] | -
glycerol-3-phosphate acyltransferase (18:1), ER membrane (No1) | oleoyl-CoA [endoplasmic reticulum membrane] + glycerol 3-phosphate [endoplasmic reticulum membrane] + 0.0030259 prot_P36148 [cytoplasm] => coenzyme A [endoplasmic reticulum membrane] + 1-acyl-sn-glycerol 3-phosphate (18:1) [endoplasmic reticulum membrane] | several | - | GPT2 [YKR067W] | -
1-acyl-sn-glycerol-3-phosphate acyltransferase (1-18:1, 2-16:1), ER membrane (No1) | palmitoleoyl-CoA(4-) [endoplasmic reticulum membrane] + 1-acyl-sn-glycerol 3-phosphate (18:1) [endoplasmic reticulum membrane] + 8.2305e-06 prot_Q08548 [cytoplasm] => coenzyme A [endoplasmic reticulum membrane] + phosphatidate (1-18:1, 2-16:1) [endoplasmic reticulum membrane] | several | - | ALE1 [YOR175C] | -